Fructose and mannose metabolism in Streptococcus suis SS12
Subsystem of Path2Models BMID000000142296, a genome-scale metabolic model of Streptococcus suis SS12. It holds 14 reactions and 15 genes.
The model assigns no subsystems; reactions are grouped by the KEGG pathway of their KEGG reaction, so a group may be only a fragment of its pathway. Arrows are two-way because the pipeline did not curate directions.

reaction | equation | compartment | EC | gene rule | PMID
D-fructose-1,6-bisphosphate D-glyceraldehyde-3-phosphate-lyase (glycerone-phosphate-forming) | D-fructofuranose 1,6-bisphosphate(4-) <-> D-glyceraldehyde 3-phosphate + glycerone phosphate | intracellular | 4.1.2.13 | SSU12_0318 | -
D-glyceraldehyde-3-phosphate aldose-ketose-isomerase | glycerone phosphate <-> D-glyceraldehyde 3-phosphate | intracellular | 5.3.1.1 | SSU12_0491 | -
D-Fructose 1-phosphate D-glyceraldehyde-3-phosphate-lyase | D-glyceraldehyde + glycerone phosphate <-> D-fructofuranose 1-phosphate(2-) | intracellular | 4.1.2.13 | SSU12_0318 | -
Protein-N(pai)-phosphohistidine:sugar N(pai)-phosphotransferase | 2 H(+) + Protein histidine + D-fructofuranose 1-phosphate(2-) <-> beta-D-fructofuranose + Protein N(pi)-phospho-L-histidine | intracellular | 2.7.1.69 | SSU12_0767 | -
Protein-N(pai)-phosphohistidine:sugar N(pai)-phosphotransferase | 2 H(+) + D-mannopyranose 6-phosphate(2-) + Protein histidine <-> D-mannopyranose + Protein N(pi)-phospho-L-histidine | intracellular | 2.7.1.69 | SSU12_0413 or SSU12_0414 or SSU12_0415 or SSU12_0416 or SSU12_1720 or SSU12_1721 or SSU12_1722 | -
ATP:D-mannose 6-phosphotransferase | H(+) + D-mannopyranose 6-phosphate(2-) + ADP <-> D-mannopyranose + ATP | intracellular | 2.7.1.1, 2.7.1.7 | SSU12_0413 or SSU12_0414 or SSU12_0415 or SSU12_0416 or SSU12_1720 or SSU12_1721 or SSU12_1722 | -
ATP:D-fructose 6-phosphotransferase | H(+) + ADP + beta-D-fructofuranose 6-phosphate(2-) <-> beta-D-fructofuranose + ATP | intracellular | 2.7.1.1, 2.7.1.4 | SSU12_1756 | -
ATP:D-fructose 1-phosphotransferase | H(+) + ADP + D-fructofuranose 1-phosphate(2-) <-> beta-D-fructofuranose + ATP | intracellular | 2.7.1.3 | SSU12_0767 | -
ATP:D-fructose-1-phosphate 6-phosphotransferase | H(+) + D-fructofuranose 1,6-bisphosphate(4-) + ADP <-> ATP + D-fructofuranose 1-phosphate(2-) | intracellular | 2.7.1.56 | SSU12_0766 | -
ATP:D-fructose-6-phosphate 1-phosphotransferase | H(+) + D-fructofuranose 1,6-bisphosphate(4-) + ADP <-> ATP + beta-D-fructofuranose 6-phosphate(2-) | intracellular | 2.7.1.11 | SSU12_0502 | -
D-mannose-6-phosphate aldose-ketose-isomerase | beta-D-fructofuranose 6-phosphate(2-) <-> D-mannopyranose 6-phosphate(2-) | intracellular | 5.3.1.8 | SSU12_1552 | -
D-Fructose-1,6-bisphosphate 1-phosphohydrolase | H2O + D-fructofuranose 1,6-bisphosphate(4-) <-> beta-D-fructofuranose 6-phosphate(2-) + phosphate | intracellular | 3.1.3.11 | SSU12_0502 | -
diphosphate:D-fructose-6-phosphate 1-phosphotransferase | H(+) + D-fructofuranose 1,6-bisphosphate(4-) + phosphate <-> diphosphate(3-) + beta-D-fructofuranose 6-phosphate(2-) | intracellular | 2.7.1.90 | SSU12_0502 | -
L-Rhamnose ketol-isomerase | L-rhamnulose <-> L-rhamnopyranose | intracellular | 5.3.1.14 | SSU12_0851 | -

Genes: SSU12_0318, SSU12_0491, SSU12_0502, SSU12_0767, SSU12_0413, SSU12_0414, SSU12_0415, SSU12_0416, SSU12_1720, SSU12_1721, SSU12_1722, SSU12_1756, SSU12_1552, SSU12_0766, SSU12_0851